Path2Models BMID000000140581: genome-scale metabolic model of Rhodopseudomonas palustris (strain BisB18)
Generated automatically from KEGG and MetaCyc with the SuBliMinaL Toolbox for the Path2Models project (PMID 24180668). The file also holds 2014 placeholder transport steps without genes, one for each metabolite, which are not listed.

The model has 2065 reactions, 3967 metabolites and 1874 genes. Metabolites by compartment: intracellular 1967, extracellular 1967, biomass 33.
The model assigns no subsystems; reactions are grouped by the KEGG pathway of their KEGG reaction, so a group may be only a fragment of its pathway. Arrows are two-way because the pipeline did not curate directions.

Subsystems (reactions, genes):
- Reactions with no subsystem: 736, 662
- Purine metabolism: 89, 128
- Porphyrin and chlorophyll metabolism: 72, 95
- Pyrimidine metabolism: 63, 76
- Arginine and proline metabolism: 51, 85
- Pyruvate metabolism: 46, 110
- Fatty acid biosynthesis: 44, 33
- Glycolysis / Gluconeogenesis: 41, 86
- Glycine, serine and threonine metabolism: 39, 58
- Glyoxylate and dicarboxylate metabolism: 37, 81
- Carbon fixation pathways in prokaryotes: 36, 119
- Cysteine and methionine metabolism: 36, 54
- Methane metabolism: 34, 108
- Phenylalanine, tyrosine and tryptophan biosynthesis: 31, 39
- Propanoate metabolism: 30, 61
- Fatty acid degradation: 30, 70
- Butanoate metabolism: 30, 87
- Alanine, aspartate and glutamate metabolism: 30, 56
- Valine, leucine and isoleucine degradation: 29, 54
- Amino sugar and nucleotide sugar metabolism: 28, 37
- Folate biosynthesis: 28, 24
- Citrate cycle (TCA cycle): 26, 44
- One carbon pool by folate: 26, 24
- Carotenoid biosynthesis: 26, 12
- Starch and sucrose metabolism: 25, 33
- Glycerophospholipid metabolism: 25, 35
- Phenylalanine metabolism: 25, 47
- Aminoacyl-tRNA biosynthesis: 25, 53
- Carbon fixation in photosynthetic organisms: 24, 51
- Ubiquinone and other terpenoid-quinone biosynthesis: 24, 20
- Tyrosine metabolism: 24, 29
- Valine, leucine and isoleucine biosynthesis: 24, 34
- Pentose phosphate pathway: 22, 37
- Pantothenate and CoA biosynthesis: 22, 47
- Benzoate degradation: 21, 64
- Nicotinate and nicotinamide metabolism: 21, 24
- Fatty acid elongation: 20, 39
- Tryptophan metabolism: 19, 53
- Terpenoid backbone biosynthesis: 19, 33
- Histidine metabolism: 19, 28
- Nitrogen metabolism: 18, 49
- Glutathione metabolism: 17, 34
- Aminobenzoate degradation: 17, 38
- Lysine biosynthesis: 17, 32
- Lipopolysaccharide biosynthesis: 17, 22
- Biotin metabolism: 16, 23
- Vitamin B6 metabolism: 15, 18
- Biosynthesis of unsaturated fatty acids: 14, 24
- Peptidoglycan biosynthesis: 14, 20
- Fructose and mannose metabolism: 13, 17
- beta-Alanine metabolism: 13, 22
- Riboflavin metabolism: 13, 16
- Limonene and pinene degradation: 13, 10
- Galactose metabolism: 12, 14
- Sulfur metabolism: 12, 27
- Cyanoamino acid metabolism: 11, 13
- Geraniol degradation: 11, 13
- Chloroalkane and chloroalkene degradation: 11, 23
- Thiamine metabolism: 11, 16
- Lysine degradation: 10, 41
- Chlorocyclohexane and chlorobenzene degradation: 9, 6
- Selenocompound metabolism: 9, 23
- Styrene degradation: 8, 17
- Phosphonate and phosphinate metabolism: 8, 14
- Streptomycin biosynthesis: 8, 21
- Inositol phosphate metabolism: 7, 11
- D-Glutamine and D-glutamate metabolism: 7, 26
- Dioxin degradation: 7, 9
- Glycerolipid metabolism: 7, 13
- Naphthalene degradation: 6, 9
- Toluene degradation: 6, 15
- Sesquiterpenoid and triterpenoid biosynthesis: 6, 4
- C5-Branched dibasic acid metabolism: 5, 13
- Taurine and hypotaurine metabolism: 5, 26
- Pentose and glucuronate interconversions: 4, 8
- Synthesis and degradation of ketone bodies: 4, 17
- Xylene degradation: 4, 9
- Bisphenol degradation: 4, 1
- Furfural degradation: 4, 6
- Polyketide sugar unit biosynthesis: 4, 11
- Nitrotoluene degradation: 4, 10
- Lipoic acid metabolism: 4, 2
- Primary bile acid biosynthesis: 4, 2
- Phenylpropanoid biosynthesis: 4, 2
- Ascorbate and aldarate metabolism: 3, 4
- Glucosinolate biosynthesis: 3, 3
- Isoquinoline alkaloid biosynthesis: 3, 3
- Tropane, piperidine and pyridine alkaloid biosynthesis: 3, 5
- Caprolactam degradation: 3, 8
- Fluorobenzoate degradation: 3, 3
- D-Arginine and D-ornithine metabolism: 3, 1
- D-Alanine metabolism: 3, 6
- Butirosin and neomycin biosynthesis: 3, 4
- Arachidonic acid metabolism: 3, 7
- Polycyclic aromatic hydrocarbon degradation: 3, 2
- Retinol metabolism: 3, 7
- alpha-Linolenic acid metabolism: 3, 18
- Steroid biosynthesis: 3, 3
- Atrazine degradation: 2, 9
- Novobiocin biosynthesis: 2, 4
- Ethylbenzene degradation: 2, 2
- Benzoxazinoid biosynthesis: 1, 4
- Biosynthesis of vancomycin group antibiotics: 1, 3
- Tetracycline biosynthesis: 1, 4
- Aflatoxin biosynthesis: 1, 4
- Zeatin biosynthesis: 1, 1
- N-Glycan biosynthesis: 1, 1
- Penicillin and cephalosporin biosynthesis: 1, 2
- Stilbenoid, diarylheptanoid and gingerol biosynthesis: 1, 1
- Biosynthesis of ansamycins: 1, 4
- Insect hormone biosynthesis: 1, 0
- Drug metabolism - other enzymes: 1, 1
- Biosynthesis of type II polyketide products: 1, 1

Biomass reaction BIOMASS_REACTION: glycine + L-tyrosine zwitterion + L-aspartate(1-) + L-lysinium(1+) + L-threonine zwitterion + L-isoleucine zwitterion + L-leucine zwitterion + L-valine zwitterion + L-argininium(1+) + L-asparagine zwitterion + glutamate(1-) + L-glutamine zwitterion + L-proline + L-histidine zwitterion + L-alanine zwitterion + L-serine + L-cysteine zwitterion + L-methionine zwitterion + L-phenylalanine + L-tryptophan zwitterion + AMP + GMP(3-) + CMP + UMP(2-) + dAMP + dGMP(2-) + dCMP(2-) + dTMP + glycogen + ATP => ADP + phosphate + biomass